One subsystem of KB1 (AGStecher/OMM12-Resource), a genome-scale metabolic model of Enterococcus faecalis: 4 reactions and 3 genes.

1. Formate:NADP+ oxidoreductase, EC 1.17.1.10
   NADP + Formate => CO2 + NADPH  (cytosol)
   Genes: QQR12091_1
   KEGG R00134; MetaNetX MNXR106403

2. Formate:tetrahydrofolate ligase (ADP-forming), EC 6.3.4.3
   ATP + Formate + Tetrahydrofolate => Phosphate + ADP + 10-Formyltetrahydrofolate  (cytosol)
   Genes: QQR12335_1
   KEGG R00943; MetaNetX MNXR99672

3. 5,10-Methenyltetrahydrofolate 5-hydrolase(decyclizing), EC 3.5.4.9
   H2O + 5-10-Methenyltetrahydrofolate <=> H+ + 10-Formyltetrahydrofolate  (cytosol)
   Genes: QQR11686_1
   KEGG R01655; MetaNetX MNXR101748

4. 5,10-methylenetetrahydrofolate:NADP+ oxidoreductase, EC 1.5.1.5
   NADP + 5-10-Methylenetetrahydrofolate <=> NADPH + 5-10-Methenyltetrahydrofolate  (cytosol)
   Genes: QQR11686_1
   KEGG R01220; MetaNetX MNXR101749

Subsystem: reductive acetyl coenzyme A pathway I (homoacetogenic bacteria)